Cholesterol biosynthesis 1 (Bloch pathway) in Homo sapiens
Subsystem of blankName (saracardoso/Metabolic_Models), a genome-scale metabolic model of Homo sapiens. It holds 27 reactions and 21 genes.

reaction | equation | compartment | EC | gene rule | PMID
MAR01440 | 2 H+ + HMG-CoA + 2 NADPH → (R)-mevalonate + CoA + 2 NADP+ | cytosol | 1.1.1.34 | HMGCR | 10698924, 11108725, 12454262, 3745272, 3883347
MAR01445 | (R)-mevalonate + ATP → (R)-5-phosphomevalonate + ADP + H+ | cytosol | 2.7.1.36 | MVK | 1377680, 14730012, 11108725, 11111075, 12121718, 14730012, 17180682, 7904598
MAR01448 | (R)-5-diphosphomevalonate + ADP ⇌ (R)-5-phosphomevalonate + ATP | cytosol | 2.7.4.2 | PMVK | 16519518, 14729858, 10191291, 11108725, 12121718, 14729858, 17180682, 8663599
MAR01454 | isopentenyl-pPP → dimethylallyl-PP | cytosol | 5.3.3.2 | IDI1 or IDI2 | 8806705, 11108725, 12121718, 17180682, 8806705
MAR01465 | PPi + presqualene-PP ⇌ 2 farnesyl-PP | cytosol | 2.5.1.21 | FDFT1 | 10896663, 11108725, 1527001, 17180682, 7864626, 8509416
MAR01467 | H+ + NADPH + presqualene-PP → NADP+ + PPi + squalene | cytosol | 2.5.1.21 | FDFT1 | 10896663, 10449533, 1527001, 7864626, 8509416
MAR01470 | H+ + NADPH + O2 + squalene → H2O + NADP+ + squalene 2,3-oxide | cytosol | 1.14.13.132 | SQLE | 10666321, 10484604, 10666321, 11108725, 7946524, 8993542
MAR01473 | squalene 2,3-oxide → lanosterol | cytosol | 5.4.99.7 | LSS | 8593458, 5918048, 10484604, 11108725, 7639730, 7946524, 8993542
MAR01477 | H+ + lanosterol + NADPH + O2 → 4,4-dimethyl-14alpha-hydroxymethyl-5alpha-cholesta-8,24-dien-3beta-ol + H2O + NADP+ | cytosol | 1.14.13.70 | CYP51A1 | - Closed in the default model.
MAR01478 | 4,4-dimethyl-14alpha-hydroxymethyl-5alpha-cholesta-8,24-dien-3beta-ol + H+ + NADPH + O2 → 4,4-dimethyl-14alpha-formyl-5alpha-cholesta-8,24-dien-3beta-ol + 2 H2O + NADP+ | cytosol | 1.14.13.70 | CYP51A1 | - Closed in the default model.
MAR01479 | 4,4-dimethyl-14alpha-formyl-5alpha-cholesta-8,24-dien-3beta-ol + NADPH + O2 → 4,4-dimethyl-5alpha-cholesta-8,14,24-trien-3beta-ol + formate + H2O + NADP+ | cytosol | 1.14.13.70 | CYP51A1 | 11111101 Closed in the default model.
MAR01484 | 4,4-dimethyl-5alpha-cholesta-8,14,24-trien-3beta-ol + H+ + NADPH → 14-demethyllanosterol + NADP+ | cytosol | 1.3.1.70 | LBR or TM7SF2 | 16784888, 11969204, 7946524
MAR01490 | 14-demethyllanosterol + H+ + NADPH + O2 → 4alpha-hydroxymethyl-4beta-methyl-5alpha-cholesta-8,24-dien-3beta-ol + H2O + NADP+ | cytosol | 1.14.13.72 | MSMO1 or FAXDC2 | -
MAR01493 | 4alpha-hydroxymethyl-4beta-methyl-5alpha-cholesta-8,24-dien-3beta-ol + H+ + NADPH + O2 → 4alpha-formyl-4beta-methyl-5alpha-cholesta-8,24-dien-3beta-ol + 2 H2O + NADP+ | cytosol | 1.14.13.72 | MSMO1 or FAXDC2 | -
MAR01494 | 4alpha-formyl-4beta-methyl-5alpha-cholesta-8,24-dien-3beta-ol + H+ + NADPH + O2 → 4alpha-carboxy-4beta-methyl-5alpha-cholesta-8,24-dien-3beta-ol + H2O + NADP+ | cytosol | 1.14.13.72 | MSMO1 or FAXDC2 | -
MAR01495 | 4alpha-carboxy-4beta-methyl-5alpha-cholesta-8,24-dien-3beta-ol + NADP+ → 3-keto-4-methylzymosterol + CO2 + H+ + NADPH | cytosol | 1.1.1.170 | NSDHL or MAGEA2B or MAGEA2 | 10369263, 11969204, 12837764, 14506130, 7946524 Closed in the default model.
MAR01500 | 3-keto-4-methylzymosterol + 3 H+ + NADP+ ⇌ 4alpha-methylzymosterol + NADPH | cytosol | 1.1.1.270 | HSD17B7 | 11969204, 10544267, 12732193, 12829805
MAR01502 | 4alpha-methylzymosterol + H+ + NADPH + O2 → 4alpha-hydroxymethyl-5alpha-cholesta-8,24-dien-3beta-ol + H2O + NADP+ | cytosol | 1.14.13.72 | MSMO1 or FAXDC2 | -
MAR01503 | 4alpha-hydroxymethyl-5alpha-cholesta-8,24-dien-3beta-ol + H+ + NADPH + O2 → 4alpha-formyl-5alpha-cholesta-8,24-dien-3beta-ol + 2 H2O + NADP+ | cytosol | 1.14.13.72 | MSMO1 or FAXDC2 | -
MAR01504 | 4alpha-formyl-5alpha-cholesta-8,24-dien-3beta-ol + H+ + NADPH + O2 → 4alpha-carboxy-5alpha-cholesta-8,24-dien-3beta-ol + H2O + NADP+ | cytosol | 1.14.13.72 | MSMO1 or FAXDC2 | -
MAR01505 | 4alpha-carboxy-5alpha-cholesta-8,24-dien-3beta-ol + NADP+ → 5alpha-cholesta-8,24-dien-3-one + CO2 + H+ + NADPH | cytosol | 1.1.1.170 | NSDHL | 14506130
MAR01509 | 5alpha-cholesta-8,24-dien-3-one + H+ + NADPH → NADP+ + zymosterol | cytosol | 1.1.1.270 | HSD17B7 | 11969204
MAR01512 | zymosterol → 5alpha-cholesta-7,24-dien-3beta-ol | cytosol | 5.3.3.5 | EBP | 10391218, 10391219, 12133002, 2422166, 7946524
MAR01516 | 5alpha-cholesta-7,24-dien-3beta-ol + H+ + NADPH + O2 → 7-dehydrodesmosterol + 2 H2O + NADP+ | cytosol | 1.14.21.6 | SC5D | 12189593, 12812989, 11969204
MAR01519 | 7-dehydrodesmosterol + H+ + NADPH → desmosterol + NADP+ | cytosol | 1.3.1.21 | DHCR7 | 9465114, 15670717, 9465114, 11111101
MAR01526 | desmosterol + H+ + NADPH → cholesterol + NADP+ | cytosol | 1.3.1.72 | DHCR24 | 11519011, 15670717, 7946524, 9465114
MAR01496 | 4alpha-carboxy-4beta-methyl-5alpha-cholesta-8,24-dien-3beta-ol + NAD+ → 3-keto-4-methylzymosterol + CO2 + H+ + NADH | cytosol | 1.1.1.170 | NSDHL | 14506130, 10369263, 11969204, 12837764, 14506130, 7946524

Genes: HMGCR, MVK, PMVK, IDI1, IDI2, FDFT1, SQLE, LSS, CYP51A1, LBR, TM7SF2, MSMO1, FAXDC2, NSDHL, MAGEA2B, MAGEA2, HSD17B7, EBP, SC5D, DHCR7, DHCR24